L-proline biosynthesis II (from arginine) in an organism or community that the file does not name
Subsystem of Core_model_1_0_0_alpha (Toepfer-Lab/C3-C4_spectrum), a genome-scale metabolic model of an organism or community that the file does not name. It holds 6 reactions.

reaction | equation | compartment | EC | gene rule | PMID
ORNCARBAMTRANSFER_RXN_p: ORNCARBAMTRANSFER-RXN:Ornithine carbamoyltransferase | L-ORNITHINE + CARBAMOYL-P <=> H+ + Pi + L-CITRULLINE | plastid | 2.1.3.3 | - | -
ORNITHINE_GLU_AMINOTRANSFORASE_RXN_m: ORNITHINE-GLU-AMINOTRANSFORASE-RXN:Ornithine--oxo-acid aminotransferase | 2-KETOGLUTARATE + L-ORNITHINE <=> L GLUTAMATE GAMMA SEMIALDEHYDE + L-Glutamate | mitochondrion | 2.6.1.13 | - | -
SPONTPRO_RXN_m: SPONTPRO-RXN:NIL | L GLUTAMATE GAMMA SEMIALDEHYDE <=> H+ + L-DELTA-PYRROLINE_5-CARBOXYLATE + H2O | mitochondrion | - | - | -
SPONTPRO_RXN_c: SPONTPRO-RXN:NIL | L-GLUTAMATE-GAMMA-SEMIALDEHYDE_c <=> L-DELTA1-PYRROLINE-5-CARBOXYLATE_c + H2O | cytoplasm | - | - | -
PYRROLINECARBREDUCT_RXN_NADP_c: PYRROLINECARBREDUCT-RXN:Pyrroline-5-carboxylate reductase | H+ + NADPH + L-DELTA1-PYRROLINE-5-CARBOXYLATE_c => NADP + L-Proline | cytoplasm | 1.5.1.2 | - | -
PYRROLINECARBREDUCT_RXN_NAD_c: PYRROLINECARBREDUCT-RXN:Pyrroline-5-carboxylate reductase | H+ + NADH + L-DELTA1-PYRROLINE-5-CARBOXYLATE_c => NAD + L-Proline | cytoplasm | 1.5.1.2 | - | -